Pathway: Sulfur metabolism - Escherichia coli O44:H18 042 (EAEC)
KEGG pathway elo00920
Organism: Escherichia coli O44:H18 042 (EAEC) (Prokaryotes > Bacteria > Enterobacteria > Escherichia)
Derived from the reference map by orthology, which does not show that the pathway is active here.
Class: Metabolism > Energy metabolism

Sulfur is an essential element for life and the metabolism of organic sulfur compounds plays an important role in the global sulfur cycle. Sulfur occurs in various oxidation states ranging from +6 in sulfate to -2 in sulfide (H2S). Sulfate reduction can occur in both an energy consuming assimilatory pathway and an energy producing dissimilatory pathway. The assimilatory pathway, which is found in a wide range of organisms, produces reduced sulfur compounds for the biosynthesis of S-containing amino acids and does not lead to direct excretion of sulfide. In the dissimilatory pathway, which is restricted to obligatory anaerobic bacterial and archaeal lineages, sulfate (or sulfur) is the terminal electron acceptor of the respiratory chain producing large quantities of inorganic sulfide. Both pathways start from the activation of sulfate by reaction with ATP to form adenylyl sulfate (APS). In the assimilatory pathway APS is converted to 3'-phosphoadenylyl sulfate (PAPS) and then reduced to sulfite, and sulfite is further reduced to sulfide by the assimilatory sulfite reductase. In the dissimilatory pathway APS is directly reduced to sulfite, and sulfite is further reduced to sulfide by the dissimilatory sulfite reductase. The capacity for oxidation of sulfur is quite widespread among bacteria and archaea, comprising phototrophs and chemolithoautotrophs. The SOX (sulfur-oxidation) system is a well-known sulfur oxidation pathway and is found in both photosynthetic and non-photosynthetic sulfur-oxidizing bacteria. Green sulfur bacteria and purple sulfur bacteria carry out anoxygenic photosynthesis with reduced sulfur compounds such as sulfide and elemental sulfur, as well as thiosulfate (in some species with the SOX system), as the electron donor for photoautotrophic growth. In some chemolithoautotrophic sulfur oxidizers (such as Thiobacillus denitrificans), it has been suggested that dissimilatory sulfur reduction enzymes operate in the reverse direction, forming a sulfur oxidation pathway from sulfite to APS and then to sulfate.

## Assimilatory sulfate reduction, sulfate => H2S (module M00176, complete in this genome)
Step 1: Sulfate <=> Adenylyl sulfate. ATP + Sulfate <=> Diphosphate + Adenylyl sulfate (R00529, EC 2.7.7.4). Catalysed by sulfate adenylyltransferase subunit 1: cysN (EC042_2945); sulfate adenylyltransferase subunit 2: cysD (EC042_2946).
Step 2: Adenylyl sulfate => 3'-Phosphoadenylyl sulfate. ATP + Adenylyl sulfate <=> ADP + 3'-Phosphoadenylyl sulfate (R00509, EC 2.7.1.25). Catalysed by adenylylsulfate kinase: cysC (EC042_2944).
Step 3: 3'-Phosphoadenylyl sulfate => Sulfite. Thioredoxin + 3'-Phosphoadenylyl sulfate <=> Thioredoxin disulfide + Sulfite + Adenosine 3',5'-bisphosphate (R02021, EC 1.8.4.8). Catalysed by phosphoadenosine phosphosulfate reductase: cysH (EC042_2957).
Step 4: Sulfite <=> Hydrogen sulfide. Hydrogen sulfide + 3 NADP+ + 3 H2O <=> Sulfite + 3 NADPH + 3 H+ (R00858, EC 1.8.1.2). Catalysed by sulfite reductase (NADPH) flavoprotein alpha-component: cysJ (EC042_2959); sulfite reductase (NADPH) hemoprotein beta-component: cysI (EC042_2958).

## Cysteine biosynthesis, serine => cysteine (module M00021, complete in this genome)
Step 1: L-Serine => O-Acetyl-L-serine. L-Serine + Acetyl-CoA <=> O-Acetyl-L-serine + CoA (R00586, EC 2.3.1.30). Catalysed by serine O-acetyltransferase: cysE (EC042_3917).
Step 2: O-Acetyl-L-serine + Hydrogen sulfide => L-Cysteine. O-Acetyl-L-serine + Hydrogen sulfide <=> L-Cysteine + Acetate (R00897, EC 2.5.1.47). Catalysed by cysteine synthase: cysK (EC042_2623).

## Further reactions
- 3'-Phosphoadenylyl sulfate => Adenylyl sulfate. 3'-Phosphoadenylyl sulfate + H2O <=> Adenylyl sulfate + Orthophosphate (R00508, EC 3.1.3.7). Catalysed by 3'(2'), 5'-bisphosphate nucleotidase: cysQ (EC042_4695).
- O-Succinyl-L-homoserine + Hydrogen sulfide => Succinate + L-Homocysteine. O-Succinyl-L-homoserine + Hydrogen sulfide <=> L-Homocysteine + Succinate (R01288, EC 2.5.1.48). Catalysed by cystathionine gamma-synthase: metB (EC042_4313).
- Dimethyl sulfoxide => Dimethyl sulfide. Dimethyl sulfide + Menaquinone + H2O <=> Dimethyl sulfoxide + Menaquinol (R09501, EC 1.8.5.3). Catalysed by anaerobic dimethyl sulfoxide reductase subunit A: dmsA (EC042_0986); anaerobic dimethyl sulfoxide reductase subunit B: dmsB (EC042_0987); anaerobic dimethyl sulfoxide reductase subunit C: dmsC (EC042_0988).
- Thiosulfate => Sulfite. Thiosulfate + Cyanide ion <=> Sulfite + Thiocyanate (R01931, EC 2.8.1.1). Catalysed by thiosulfate/3-mercaptopyruvate sulfurtransferase: sseA (EC042_2725); thiosulfate sulfurtransferase: glpE (EC042_3685); thiosulfate sulfurtransferase: pspE (EC042_1436).
- Thiosulfate <=> Hydrogen sulfide + Sulfite. Thiosulfate + Menaquinol <=> Sulfite + Hydrogen sulfide + Menaquinone (R10149, EC 1.8.5.5). Catalysed by thiosulfate reductase cytochrome b subunit: EC042_1838.
- L-Homoserine => O-Succinyl-L-homoserine. Succinyl-CoA + L-Homoserine <=> CoA + O-Succinyl-L-homoserine (R01777, EC 2.3.1.46). Catalysed by homoserine O-succinyltransferase/O-acetyltransferase: metA (EC042_4375).
- Taurine => Sulfite. Taurine + 2-Oxoglutarate + Oxygen <=> Sulfite + Aminoacetaldehyde + Succinate + CO2 (R05320, EC 1.14.11.17). Catalysed by taurine dioxygenase: tauD (EC042_0402).
- Alkanesulfonate => Sulfite. Alkanesulfonate + Reduced FMN + Oxygen <=> Aldehyde + FMN + Sulfite + H2O (R07210, EC 1.14.14.5). Catalysed by FMN reductase: ssuE (EC042_1028); alkanesulfonate monooxygenase: ssuD1 (EC042_1026).
- Methanesulfonic acid => Sulfite. Methanesulfonic acid + Reduced FMN + Oxygen <=> FMN + Sulfite + H2O + Formaldehyde (R10206, EC 1.14.14.34, 1.14.14.5). Catalysed by FMN reductase: ssuE; alkanesulfonate monooxygenase: ssuD1.

## Other genes on the map
- cysP (EC042_2634): thiosulphate ABC transporter, substrate-binding protein [K02048]
- sbp (EC042_4291): sulfate-binding protein (sulfate starvation-induced protein 2) [K23163]
- cysU (EC042_2633): sulphate ABC transporter, permease protein [K02046]
- cysW (EC042_2632): sulphate ABC transporter, permease protein [K02047]
- cysA (EC042_2631): sulphate ABC transporter, ATP-binding protein [K02045; EC 7.3.2.3]
- tauA (EC042_0399): taurine ABC transporter, substrate-binding protein (sulfate starvation induced protein) [K15551]
- tauC (EC042_0401): taurine ABC transporter, permease protein [K15552]
- tauB (EC042_0400): taurine ABC transporter, ATP-binding protein [K10831; EC 7.6.2.7]
- ssuA (EC042_1027): putative aliphatic sulfonates ABC transporter, substrate-binding protein [K15553]
- ssuC (EC042_1025): putative aliphatic sulfonates ABC transporter, permease protein [K15554]
- ssuB (EC042_1024): putative aliphatic sulfonates ABC transporter, ATP-binding protein [K15555; EC 7.6.2.14]

## Modules complete in this genome
- Cysteine biosynthesis, serine => cysteine (M00021)
- Assimilatory sulfate reduction, sulfate => H2S (M00176)
